# Amino sugar and nucleotide sugar metabolism - Alcaligenes faecalis JQ135
KEGG pathway afq00520
Organism: Alcaligenes faecalis JQ135 (Prokaryotes > Bacteria > Betaproteobacteria > Alcaligenes)
Genes are placed on KEGG's reference pathway by orthology. The organism may not use every step.
Class: Metabolism > Glycan biosynthesis and metabolism

UDP-MurNAc biosynthesis, Fru-6P => UDP-MurNAc (module M00995, complete in this genome)
1) D-Fructose 6-phosphate => D-Glucosamine 6-phosphate. L-Glutamine + D-Fructose 6-phosphate <=> L-Glutamate + D-Glucosamine 6-phosphate (R00768, EC 2.6.1.16). Catalysed by glutamine---fructose-6-phosphate transaminase (isomerizing): glmS (AFA_17495).
2) D-Glucosamine 6-phosphate <=> alpha-D-Glucosamine 1-phosphate. alpha-D-Glucosamine 1-phosphate <=> D-Glucosamine 6-phosphate (R02060, EC 5.4.2.10). Catalysed by phosphoglucosamine mutase: AFA_04185, AFA_07945.
3) alpha-D-Glucosamine 1-phosphate => N-Acetyl-alpha-D-glucosamine 1-phosphate. Acetyl-CoA + alpha-D-Glucosamine 1-phosphate <=> CoA + N-Acetyl-alpha-D-glucosamine 1-phosphate (R05332, EC 2.3.1.157). Catalysed by bifunctional UDP-N-acetylglucosamine pyrophosphorylase / glucosamine-1-phosphate N-acetyltransferase: glmU (AFA_17515).
4) N-Acetyl-alpha-D-glucosamine 1-phosphate => UDP-N-acetyl-alpha-D-glucosamine. UTP + N-Acetyl-alpha-D-glucosamine 1-phosphate <=> Diphosphate + UDP-N-acetyl-alpha-D-glucosamine (R00416, EC 2.7.7.23). Catalysed by bifunctional UDP-N-acetylglucosamine pyrophosphorylase / glucosamine-1-phosphate N-acetyltransferase: glmU.
5) UDP-N-acetyl-alpha-D-glucosamine => UDP-N-acetyl-3-(1-carboxyvinyl)-D-glucosamine. Phosphoenolpyruvate + UDP-N-acetyl-alpha-D-glucosamine <=> UDP-N-acetyl-3-(1-carboxyvinyl)-D-glucosamine + Orthophosphate (R00660, EC 2.5.1.7). Catalysed by UDP-N-acetylglucosamine 1-carboxyvinyltransferase: murA (AFA_17140).
6) UDP-N-acetyl-3-(1-carboxyvinyl)-D-glucosamine => UDP-N-acetylmuramate. UDP-N-acetylmuramate + NAD+ <=> UDP-N-acetyl-3-(1-carboxyvinyl)-D-glucosamine + NADH + H+ (R03191, EC 1.3.1.98). Catalysed by UDP-N-acetylmuramate dehydrogenase: AFA_13810. Alternatively: UDP-N-acetylmuramate + NADP+ <=> UDP-N-acetyl-3-(1-carboxyvinyl)-D-glucosamine + NADPH + H+ (R03192, EC 1.3.1.98). Catalysed by UDP-N-acetylmuramate dehydrogenase: AFA_13810.

UDP-MurNAc biosynthesis, anhMurNAc => UDP-MurNAc (module M00996, complete in this genome)
1) 1,6-Anhydro-N-acetyl-beta-muramate => N-Acetylmuramic acid 6-phosphate. ATP + 1,6-Anhydro-N-acetyl-beta-muramate + H2O <=> ADP + N-Acetylmuramic acid 6-phosphate (R12755, EC 2.7.1.170). Catalysed by anhydro-N-acetylmuramic acid kinase: AFA_15510.
2) N-Acetylmuramic acid 6-phosphate => N-Acetylmuramate. N-Acetylmuramic acid 6-phosphate + H2O <=> N-Acetylmuramate + Orthophosphate (R11785, EC 3.1.3.105). Catalysed by N-acetyl-D-muramate 6-phosphate phosphatase: gph (AFA_12020).
3) N-Acetylmuramate => N-Acetylmuramic acid alpha-1-phosphate. N-Acetylmuramate + ATP <=> N-Acetylmuramic acid alpha-1-phosphate + ADP (R11024, EC 2.7.1.221). Catalysed by N-acetylmuramate 1-kinase: AFA_03805.
4) N-Acetylmuramic acid alpha-1-phosphate => UDP-N-acetylmuramate. N-Acetylmuramic acid alpha-1-phosphate + UTP <=> UDP-N-acetylmuramate + Diphosphate (R11025, EC 2.7.7.99). Catalysed by N-acetyl-alpha-D-muramate 1-phosphate uridylyltransferase: AFA_03800.

UDP-Glc biosynthesis, Glc => UDP-Glc (module M00549, partly present)
1) alpha-D-Glucose => alpha-D-Glucose 6-phosphate. Reaction R01786 or R02189. No gene is listed for this step.
2) alpha-D-Glucose 6-phosphate <=> D-Glucose 1-phosphate. D-Glucose 1-phosphate <=> alpha-D-Glucose 6-phosphate (R00959, EC 5.4.2.2). Catalysed by phosphomannomutase / phosphoglucomutase: AFA_02745.
3) D-Glucose 1-phosphate <=> UDP-glucose. UTP + D-Glucose 1-phosphate <=> Diphosphate + UDP-glucose (R00289, EC 2.7.7.9). Catalysed by UTP--glucose-1-phosphate uridylyltransferase: galU (AFA_01205).

Further reactions
- D-Mannose 6-phosphate <=> D-Mannose 1-phosphate (R01818, EC 5.4.2.8). Catalysed by phosphomannomutase / phosphoglucomutase: AFA_02745.
- UDP-glucose <=> UDP-alpha-D-galactose (R00291, EC 5.1.3.2). Catalysed by UDP-glucose 4-epimerase: galE (AFA_16515).
- D-Glucosamine 6-phosphate => D-Fructose 6-phosphate. D-Glucosamine 6-phosphate + H2O <=> D-Fructose 6-phosphate + Ammonia (R00765, EC 3.5.99.6). Catalysed by glucosamine-6-phosphate deaminase: AFA_04425.
- UDP-N-acetyl-alpha-D-glucosamine <=> UDP-N-acetyl-D-galactosamine (R00418, EC 5.1.3.7). Catalysed by UDP-N-acetylglucosamine/UDP-N-acetyl-alpha-D-glucosaminouronate 4-epimerase: AFA_02720.
- UDP-N-acetyl-alpha-D-glucosamine <=> UDP-N-acetyl-D-mannosamine (R00420, EC 5.1.3.14). Catalysed by UDP-N-acetylglucosamine 2-epimerase (non-hydrolysing): AFA_17015.
- N-Acetyl-D-glucosamine => N-Acetyl-alpha-D-glucosamine 1-phosphate. N-Acetyl-D-glucosamine + ATP <=> N-Acetyl-alpha-D-glucosamine 1-phosphate + ADP (R08968, EC 2.7.1.162, 2.7.1.-). Catalysed by N-acetylmuramate 1-kinase: AFA_03805.
- Chitobiose => N-Acetyl-D-glucosamine. Chitobiose + H2O <=> 2 N-Acetyl-D-glucosamine (R00022, EC 3.2.1.52). Catalysed by beta-N-acetylhexosaminidase: AFA_11820.
- alpha-D-Glucose 6-phosphate <=> beta-D-Fructose 6-phosphate (R02740, EC 5.3.1.9). Catalysed by glucose-6-phosphate isomerase: AFA_16950.
- alpha-D-Glucose 6-phosphate <=> D-Fructose 6-phosphate (R13199, EC 5.3.1.9). Catalysed by glucose-6-phosphate isomerase: AFA_16950.
- D-Glucose 1-phosphate => dTDP-glucose. dTTP + D-Glucose 1-phosphate <=> Diphosphate + dTDP-glucose (R02328, EC 2.7.7.24). Catalysed by glucose-1-phosphate thymidylyltransferase: rfbA (AFA_16590).
- D-Mannose => D-Mannose 6-phosphate. Protein N(pi)-phospho-L-histidine + D-Mannose <=> Protein histidine + D-Mannose 6-phosphate (R02630, EC 2.7.1.191). Catalysed by mannose PTS system EIIA component: AFA_08685.

Modules complete in this genome
- UDP-GlcNAc biosynthesis, prokaryotes, Fru-6P => UDP-GlcNAc (M00909)
- UDP-MurNAc biosynthesis, Fru-6P => UDP-MurNAc (M00995)
- UDP-MurNAc biosynthesis, anhMurNAc => UDP-MurNAc (M00996)
